Tetracycline biosynthesis in Zymomonas mobilis subsp. mobilis (strain ATCC 31821 / ZM4 / CP4)
Subsystem of Path2Models BMID000000141262, a genome-scale metabolic model of Zymomonas mobilis subsp. mobilis (strain ATCC 31821 / ZM4 / CP4). It holds 1 reaction and 4 genes.
The model assigns no subsystems; reactions are grouped by the KEGG pathway of their KEGG reaction, so a group may be only a fragment of its pathway. Arrows are two-way because the pipeline did not curate directions.

1. Acetyl-CoA:carbon-dioxide ligase (ADP-forming), EC 6.4.1.2
   H(+) + malonyl-CoA(5-) + ADP + phosphate <-> acetyl-CoA(4-) + ATP + bicarbonate  (intracellular)
   Genes: ZMO0583 or ZMO0599 or ZMO0735 or ZMO0736

Genes: ZMO0583, ZMO0599, ZMO0735, ZMO0736